AGORA2 Salmonella enterica subsp enterica serovar Heidelberg str 41573: Transport, periplasmatic (part 1 of 2)
Organism: Salmonella enterica subsp enterica serovar Heidelberg str 41573
439 reactions.

reaction | equation | compartment | EC | gene rule | PMID
12PPD_Stex: (S)-propane-1,2-diol diffusion extracellular to periplasm | (S)-propane-1,2-diol [extracellular space] ⇌ (S)-propane-1,2-diol [periplasm] | several | - | - | -
12PPDtpp: S-Propane-1,2-diol facilitated transport, periplasmatic | (S)-propane-1,2-diol [periplasm] ⇌ (S)-propane-1,2-diol [cytosol] | several | - | - | -
15DAPtex: 1,5-Diaminopentane diffusion extracellular to periplasm | 1,5-Diaminopentane [extracellular space] ⇌ 1,5-Diaminopentane [periplasm] | several | - | - | -
CADVtpp: Lysine/Cadaverine antiporter, periplasmatic | 1,5-Diaminopentane [cytosol] + proton [periplasm] + L-lysine [periplasm] ⇌ 1,5-Diaminopentane [periplasm] + proton [cytosol] + L-lysine [cytosol] | several | - | - | -
LYSt2rpp: L-lysine reversible transport via proton symport, periplasmatic | proton [periplasm] + L-lysine [periplasm] ⇌ proton [cytosol] + L-lysine [cytosol] | several | - | - | -
LYSt3pp: L-lysine transport out via proton antiport (cytoplasm to extracellular), periplasmatic | proton [periplasm] + L-lysine [cytosol] → proton [cytosol] + L-lysine [periplasm] | several | - | - | -
LYS_Ltex: L-lysine diffusion extracellular to periplasm | L-lysine [extracellular space] ⇌ L-lysine [periplasm] | several | - | - | -
15DAPtpp: 1,5-Diaminopentane (cadaverine) export, periplasmatic | 1,5-Diaminopentane [cytosol] → 1,5-Diaminopentane [periplasm] | several | - | - | -
2DDGLCNtex: 2-Dehydro-3-deoxy-D-gluconate diffusion extracellular to periplasm | 2-Dehydro-3-deoxy-D-gluconate [extracellular space] ⇌ 2-Dehydro-3-deoxy-D-gluconate [periplasm] | several | - | - | -
DDGLCNt2rpp: 2-dehydro-3-deoxy-D-gluconate transport via proton symport, reversible, periplasmatic | 2-Dehydro-3-deoxy-D-gluconate [periplasm] + proton [periplasm] ⇌ 2-Dehydro-3-deoxy-D-gluconate [cytosol] + proton [cytosol] | several | - | - | -
2DMMQ8tex: 2-Demethylmenaquinone 8 diffusion extracellular to periplasm | 2-Demethylmenaquinone 8 [extracellular space] ⇌ 2-Demethylmenaquinone 8 [periplasm] | several | - | - | -
2DMMQ8abcpp: 2-Demethylmenaquinone 8 uptake via ABC transporter, periplasmatic | 2-Demethylmenaquinone 8 [periplasm] + ATP [cytosol] + Water [cytosol] → 2-Demethylmenaquinone 8 [cytosol] + ADP [cytosol] + proton [cytosol] + hydrogenphosphate [cytosol] | several | - | - | -
34DHPHAtex: (3,4-dihydroxyphenyl)acetate diffusion extracellular to periplasm | (3,4-dihydroxyphenyl)acetate [extracellular space] ⇌ (3,4-dihydroxyphenyl)acetate [periplasm] | several | - | - | -
34DHPHAt2rpp: (3,4-dihydroxyphenyl)acetate transport in via proton symport reversible, periplasmatic | (3,4-dihydroxyphenyl)acetate [periplasm] + proton [periplasm] ⇌ (3,4-dihydroxyphenyl)acetate [cytosol] + proton [cytosol] | several | - | - | -
34DHPHEtex: L-dopa diffusion extracellular to periplasm | L-dopa [extracellular space] ⇌ L-dopa [periplasm] | several | - | - | -
DOPA34DHPHEtpp: L-Dopa/Dopamine antiport, periplasmatic | L-dopa [periplasm] + Dopamine [cytosol] ⇌ L-dopa [cytosol] + Dopamine [periplasm] | several | - | - | -
DOPAtex: Dopamine diffusion extracellular to periplasm | Dopamine [extracellular space] ⇌ Dopamine [periplasm] | several | - | - | -
3HPHACtex: 3-Hydroxyphenylacetate diffusion extracellular to periplasm | 3-Hydroxyphenylacetate [extracellular space] ⇌ 3-Hydroxyphenylacetate [periplasm] | several | - | - | -
33HPHACt2rpp: 3-Hydroxyphenylacetate transport in via proton symport reversible, periplasmatic | 3-Hydroxyphenylacetate [periplasm] + proton [periplasm] ⇌ 3-Hydroxyphenylacetate [cytosol] + proton [cytosol] | several | - | - | -
4ABUTtex: 4-Aminobutanoate diffusion extracellular to periplasm | 4-Aminobutanoate [extracellular space] ⇌ 4-Aminobutanoate [periplasm] | several | - | - | -
ABUTt2rpp: Transport of 4-Aminobutyrate  via Proton Symport, Reversible, periplasmatic | 4-Aminobutanoate [periplasm] + proton [periplasm] ⇌ 4-Aminobutanoate [cytosol] + proton [cytosol] | several | - | - | -
4HOXPACDtex: (4-hydroxyphenyl)acetaldehyde diffusion extracellular to periplasm | (4-hydroxyphenyl)acetaldehyde [extracellular space] ⇌ (4-hydroxyphenyl)acetaldehyde [periplasm] | several | - | - | -
4HOXPACDt2rpp: (4-hydroxyphenyl)acetaldehyde transport in via proton symport reversible, periplasmatic | (4-hydroxyphenyl)acetaldehyde [periplasm] + proton [periplasm] ⇌ (4-hydroxyphenyl)acetaldehyde [cytosol] + proton [cytosol] | several | - | - | -
5ASAtex: 5-aminosalicylic acid (Mesalamine) diffusion extracellular to periplasm | 5-Aminosalicylic Acid (Mesalamine) [extracellular space] ⇌ 5-Aminosalicylic Acid (Mesalamine) [periplasm] | several | - | - | -
5ASAppp: 5-aminosalicylic acid permease, periplasmatic | 5-Aminosalicylic Acid (Mesalamine) [periplasm] ⇌ 5-Aminosalicylic Acid (Mesalamine) [cytosol] | several | - | - | -
5FURAtex: 5-Fluorouracil diffusion extracellular to periplasm | 5-Fluorouracil [extracellular space] ⇌ 5-Fluorouracil [periplasm] | several | - | - | -
5FURAtpp: 5-Fluorouracil transport via Faciliated Diffusion, periplasmatic | 5-Fluorouracil [periplasm] ⇌ 5-Fluorouracil [cytosol] | several | - | - | -
7A_CZPtex: 7-Aminoclonazepam diffusion extracellular to periplasm | 7-Aminoclonazepam [extracellular space] ⇌ 7-Aminoclonazepam [periplasm] | several | - | - | -
AC5ASAppp: N-Acetyl-5-Aminosalicylic Acid permease, periplasmatic | N-Acetyl-5-Aminosalicylic Acid [cytosol] ⇌ N-Acetyl-5-Aminosalicylic Acid [periplasm] | several | - | - | -
AC5ASAtex: N-Acetyl-5-Aminosalicylic Acid diffusion extracellular to periplasm | N-Acetyl-5-Aminosalicylic Acid [extracellular space] ⇌ N-Acetyl-5-Aminosalicylic Acid [periplasm] | several | - | - | -
ACALDtex: acetaldehyde diffusion extracellular to periplasm | Acetaldehyde [extracellular space] ⇌ Acetaldehyde [periplasm] | several | - | - | -
ACALDtpp: Acetaldehyde Reversible Transport, periplasmatic | Acetaldehyde [periplasm] ⇌ Acetaldehyde [cytosol] | several | - | - | -
ACGAMtex: N-acetyl-D-glucosamine diffusion extracellular to periplasm | N-acetyl-D-glucosamine [extracellular space] ⇌ N-acetyl-D-glucosamine [periplasm] | several | - | - | -
ACGAMt2pp: N-acetylglucosamine transport via proton symport irreversible, periplasmatic | N-acetyl-D-glucosamine [periplasm] + proton [periplasm] → N-acetyl-D-glucosamine [cytosol] + proton [cytosol] | several | - | - | -
ACGAptspp: N-Acetyl-D-glucosamine transport via PEP:Pyr PTS, periplasmatic | N-acetyl-D-glucosamine [periplasm] + Phosphoenolpyruvate [cytosol] → N-acetyl-D-glucosamine 6-phosphate(2-) [cytosol] + Pyruvate [cytosol] | several | - | - | -
PYRt2rpp: Transport of Pyruvate Reversible via Proton Symport, periplasmatic | proton [periplasm] + Pyruvate [periplasm] ⇌ proton [cytosol] + Pyruvate [cytosol] | several | - | - | -
ACISNZDppp: N-Acetylisoniazid permease, periplasmatic | N-Acetylisoniazid [cytosol] ⇌ N-Acetylisoniazid [periplasm] | several | - | - | -
ACISNZDtex: N-Acetylisoniazid diffusion extracellular to periplasm | N-Acetylisoniazid [extracellular space] ⇌ N-Acetylisoniazid [periplasm] | several | - | - | -
ACNAMtex: N-acetylneuraminate diffusion extracellular to periplasm | N-acetylneuraminate [extracellular space] ⇌ N-acetylneuraminate [periplasm] | several | - | - | -
ACNAMabcpp: N-acetylneuraminic acid uptake via ABC transporter, periplasmatic | N-acetylneuraminate [periplasm] + ATP [cytosol] + Water [cytosol] → N-acetylneuraminate [cytosol] + ADP [cytosol] + proton [cytosol] + hydrogenphosphate [cytosol] | several | - | - | -
ACtex: acetate diffusion extracellular to periplasm | Acetate [extracellular space] ⇌ Acetate [periplasm] | several | - | - | -
ACtrpp: acetate transporter, periplasmatic | Acetate [periplasm] ⇌ Acetate [cytosol] | several | - | - | -
ADEtex: Adenine diffusion extracellular to periplasm | Adenine [extracellular space] ⇌ Adenine [periplasm] | several | - | - | -
ADNtex: Adenosine diffusion extracellular to periplasm | Adenosine [extracellular space] ⇌ Adenosine [periplasm] | several | - | - | -
ADNCNT3tcpp: Adenosine Transport Cnt3, periplasmatic | Adenosine [periplasm] + proton [periplasm] ⇌ Adenosine [cytosol] + proton [cytosol] | several | - | - | -
ADOCBLtex: Adenosylcobalamin diffusion extracellular to periplasm | Adenosylcobalamin [extracellular space] ⇌ Adenosylcobalamin [periplasm] | several | - | - | -
ADOCBLabcpp: Adenosylcobalamin transport via ABC system, periplasmatic | Adenosylcobalamin [periplasm] + ATP [cytosol] + Water [cytosol] → Adenosylcobalamin [cytosol] + ADP [cytosol] + proton [cytosol] + hydrogenphosphate [cytosol] | several | - | - | -
CBLTDepp: Release of B12 by SIMPle Diffusion, periplasmatic | Adenosylcobalamin [cytosol] → Adenosylcobalamin [periplasm] | several | - | - | -
AKGtex: 2-Oxoglutarate diffusion extracellular to periplasm | 2-Oxoglutarate [extracellular space] ⇌ 2-Oxoglutarate [periplasm] | several | - | - | -
AKGt2rpp: 2-oxoglutarate reversible transport via symport, periplasmatic | 2-Oxoglutarate [periplasm] + proton [periplasm] ⇌ 2-Oxoglutarate [cytosol] + proton [cytosol] | several | - | - | -
ALAASPtex: L-alanyl-L-aspartate diffusion extracellular to periplasm | L-alanyl-L-aspartate [extracellular space] ⇌ L-alanyl-L-aspartate [periplasm] | several | - | - | -
ALAASPabcpp: L-alanyl-L-aspartate transport via ABC system, periplasmatic | L-alanyl-L-aspartate [periplasm] + ATP [cytosol] + Water [cytosol] → ADP [cytosol] + L-alanyl-L-aspartate [cytosol] + proton [cytosol] + hydrogenphosphate [cytosol] | several | - | - | -
ALAGLNtex: L-alanyl-L-glutamine diffusion extracellular to periplasm | L-alanyl-L-glutamine [extracellular space] ⇌ L-alanyl-L-glutamine [periplasm] | several | - | - | -
ALAGLNabcpp: L-alanyl-L-glutamine transport via ABC system, periplasmatic | L-alanyl-L-glutamine [periplasm] + ATP [cytosol] + Water [cytosol] → ADP [cytosol] + L-alanyl-L-glutamine [cytosol] + proton [cytosol] + hydrogenphosphate [cytosol] | several | - | - | -
ALAGLUtex: L-alanyl-L-glutamate diffusion extracellular to periplasm | L-alanyl-L-glutamate [extracellular space] ⇌ L-alanyl-L-glutamate [periplasm] | several | - | - | -
ALAGLUabcpp: L-alanyl-L-glutamate transport via ABC system, periplasmatic | L-alanyl-L-glutamate [periplasm] + ATP [cytosol] + Water [cytosol] → ADP [cytosol] + L-alanyl-L-glutamate [cytosol] + proton [cytosol] + hydrogenphosphate [cytosol] | several | - | - | -
ALAGLYtex: L-alanylglycine diffusion extracellular to periplasm | L-alanylglycine [extracellular space] ⇌ L-alanylglycine [periplasm] | several | - | - | -
ALAGLYabcpp: L-alanylglycine transport via ABC system, periplasmatic | L-alanylglycine [periplasm] + ATP [cytosol] + Water [cytosol] → ADP [cytosol] + L-alanylglycine [cytosol] + proton [cytosol] + hydrogenphosphate [cytosol] | several | - | - | -
ALAHIStex: L-alanyl-L-histidine diffusion extracellular to periplasm | L-alanyl-L-histidine [extracellular space] ⇌ L-alanyl-L-histidine [periplasm] | several | - | - | -
ALAHISabcpp: L-alanyl-L-histidine transport via ABC system, periplasmatic | L-alanyl-L-histidine [periplasm] + ATP [cytosol] + Water [cytosol] → ADP [cytosol] + L-alanyl-L-histidine [cytosol] + proton [cytosol] + hydrogenphosphate [cytosol] | several | - | - | -
ALALEUtex: L-alanyl-L-leucine diffusion extracellular to periplasm | L-alanyl-L-leucine [extracellular space] ⇌ L-alanyl-L-leucine [periplasm] | several | - | - | -
ALALEUabcpp: L-alanyl-L-leucine transport via ABC system, periplasmatic | L-alanyl-L-leucine [periplasm] + ATP [cytosol] + Water [cytosol] → ADP [cytosol] + L-alanyl-L-leucine [cytosol] + proton [cytosol] + hydrogenphosphate [cytosol] | several | - | - | -
ALATHRtex: L-alanyl-L-threonine diffusion extracellular to periplasm | L-alanyl-L-threonine [extracellular space] ⇌ L-alanyl-L-threonine [periplasm] | several | - | - | -
ALATHRabcpp: L-alanyl-L-threonine transport via ABC system, periplasmatic | L-alanyl-L-threonine [periplasm] + ATP [cytosol] + Water [cytosol] → ADP [cytosol] + L-alanyl-L-threonine [cytosol] + proton [cytosol] + hydrogenphosphate [cytosol] | several | - | - | -
ALA_Dtex: D-alanine diffusion extracellular to periplasm | D-alanine [extracellular space] ⇌ D-alanine [periplasm] | several | - | - | -
DALAt2rpp: D-Alanine Transport via Proton Symport, periplasmatic | D-alanine [periplasm] + proton [periplasm] ⇌ D-alanine [cytosol] + proton [cytosol] | several | - | - | -
ALA_Ltex: L-alanine diffusion extracellular to periplasm | L-alanine [extracellular space] ⇌ L-alanine [periplasm] | several | - | - | -
ALAPAT4tepp: Transport of Alanine via Pat4, periplasmatic | L-alanine [periplasm] ⇌ L-alanine [cytosol] | several | - | - | -
ALAt2pp: L-alanine transport in via proton symport, periplasmatic | L-alanine [periplasm] + proton [periplasm] → L-alanine [cytosol] + proton [cytosol] | several | - | - | -
ALLTNtex: Allantoin diffusion extracellular to periplasm | Allantoin [extracellular space] ⇌ Allantoin [periplasm] | several | - | - | -
ALLTNt2rpp: Allatoin transport in via proton symport, periplasmatic | Allantoin [periplasm] + proton [periplasm] ⇌ Allantoin [cytosol] + proton [cytosol] | several | - | - | -
ANZPtex: 7-Amino Nitrozepam diffusion extracellular to periplasm | 7-Amino Nitrozepam [extracellular space] ⇌ 7-Amino Nitrozepam [periplasm] | several | - | - | -
ARABTTRtex: Arabinotriose diffusion extracellular to periplasm | Arabinotriose [extracellular space] ⇌ Arabinotriose [periplasm] | several | - | - | -
ARAB_Ltex: L-arabinose diffusion extracellular to periplasm | L-arabinose [extracellular space] ⇌ L-arabinose [periplasm] | several | - | - | -
ARBabcpp: L-arabinose transport via ABC system, periplasmatic | L-arabinose [periplasm] + ATP [cytosol] + Water [cytosol] → ADP [cytosol] + L-arabinose [cytosol] + proton [cytosol] + hydrogenphosphate [cytosol] | several | 3.6.3.17 | - | -
ARBTtex: Arbutin diffusion extracellular to periplasm | Arbutin [extracellular space] ⇌ Arbutin [periplasm] | several | - | - | -
ARBTptspp: arbutin transport via PEP:Pyr PTS, periplasmatic | Arbutin [periplasm] + Phosphoenolpyruvate [cytosol] → Arbutin 6-phosphate [cytosol] + Pyruvate [cytosol] | several | - | - | -
ARG_Ltex: L-arginine diffusion extracellular to periplasm | L-arginine [extracellular space] ⇌ L-arginine [periplasm] | several | - | - | -
r1667pp: Y+Lat2 Utilized Transport, periplasmatic | L-arginine [periplasm] + Ornithine [cytosol] ⇌ L-arginine [cytosol] + Ornithine [periplasm] | several | - | - | -
ORNabcpp: ornithine transport via ABC system, periplasmatic | ATP [cytosol] + Water [cytosol] + Ornithine [periplasm] → ADP [cytosol] + proton [cytosol] + Ornithine [cytosol] + hydrogenphosphate [cytosol] | several | 3.6.3.21 | - | -
ORNt2rpp: orntithine reversible transport in via proton symport, periplasmatic | proton [periplasm] + Ornithine [periplasm] ⇌ proton [cytosol] + Ornithine [cytosol] | several | - | - | -
PTRCORNt7pp: putrescine/ornithine antiporter, periplasmatic | Ornithine [cytosol] + Putrescine [periplasm] ⇌ Ornithine [periplasm] + Putrescine [cytosol] | several | - | - | -
ORNtex: Ornithine diffusion extracellular to periplasm | Ornithine [extracellular space] ⇌ Ornithine [periplasm] | several | - | - | -
ASP_Ltex: L-aspartate diffusion extracellular to periplasm | L-aspartate [extracellular space] ⇌ L-aspartate [periplasm] | several | - | - | -
ASPabcpp: L-aspartate transport via ABC system, periplasmatic | L-aspartate [periplasm] + ATP [cytosol] + Water [cytosol] → ADP [cytosol] + L-aspartate [cytosol] + proton [cytosol] + hydrogenphosphate [cytosol] | several | 3.6.3.21 | - | -
ASPt2_2ipp: Aspartate transport via proton symport (2 H) irreversible, periplasmatic | L-aspartate [periplasm] + 2 proton [periplasm] → L-aspartate [cytosol] + 2 proton [cytosol] | several | - | - | -
ASPt2_3pp: L-asparate transport via proton symport (3 H), periplasmatic | L-aspartate [periplasm] + 3 proton [periplasm] → L-aspartate [cytosol] + 3 proton [cytosol] | several | - | - | -
BHBtex: (R)-3-hydroxybutyrate diffusion extracellular to periplasm | (R)-3-hydroxybutyrate [extracellular space] ⇌ (R)-3-hydroxybutyrate [periplasm] | several | - | - | -
BHBtppp: Transport of (R)-3-hydroxybutanoate [extraorganism-cytosol](passive), periplasmatic | (R)-3-hydroxybutyrate [periplasm] ⇌ (R)-3-hydroxybutyrate [cytosol] | several | - | - | -
BZAMt2rpp: Benzamide transport via proton symport, periplasm | Benzamide [periplasm] + proton [periplasm] ⇌ Benzamide [cytosol] + proton [cytosol] | several | - | - | -
BZtepp: beta-glucuronidase reaction product export Benzoate, periplasmatic | benzoate [cytosol] → benzoate [periplasm] | several | - | - | -
BZtex: benzoate diffusion extracellular to periplasm | benzoate [extracellular space] ⇌ benzoate [periplasm] | several | - | - | -
C02528tex: chenodeoxycholate diffusion extracellular to periplasm | chenodeoxycholate [extracellular space] ⇌ chenodeoxycholate [periplasm] | several | - | - | -
CA2tex: calcium(2+) diffusion extracellular to periplasm | calcium(2+) [extracellular space] ⇌ calcium(2+) [periplasm] | several | 3.6.3.8 | - | -
CAt4ipp: Calcium transport via proton antiport, irreversible, periplasmatic | calcium(2+) [periplasm] + proton [cytosol] → calcium(2+) [cytosol] + proton [periplasm] | several | - | - | -
CBL1tex: Cob(I)alamin diffusion extracellular to periplasm | Cob(I)alamin [extracellular space] ⇌ Cob(I)alamin [periplasm] | several | - | - | -
CBL1abcpp: Cob(1)alamin transport via ABC system, periplasmatic | ATP [cytosol] + Cob(I)alamin [periplasm] + Water [cytosol] → ADP [cytosol] + Cob(I)alamin [cytosol] + proton [cytosol] + hydrogenphosphate [cytosol] | several | 3.6.3.33 | - | -
CBl1tepp: Cobalamin secretion, periplasmatic | Cob(I)alamin [cytosol] → Cob(I)alamin [periplasm] | several | - | - | -
CBL2tex: Cob(II)alamin diffusion extracellular to periplasm | Cob(II)alamin [extracellular space] ⇌ Cob(II)alamin [periplasm] | several | - | - | -
CBL2abcpp: Cob(II)alamin transport via ABC system, periplasmatic | ATP [cytosol] + Cob(II)alamin [periplasm] + Water [cytosol] → ADP [cytosol] + Cob(II)alamin [cytosol] + proton [cytosol] + hydrogenphosphate [cytosol] | several | - | - | -
CD2abc1pp: cadmium transport out via ABC system, periplasmatic | ATP [cytosol] + Cadmium [cytosol] + Water [cytosol] → ADP [cytosol] + Cadmium [periplasm] + proton [cytosol] + hydrogenphosphate [cytosol] | several | - | - | -
CD2tex: Cadmium diffusion extracellular to periplasm | Cadmium [extracellular space] ⇌ Cadmium [periplasm] | several | - | - | -
CGLYtex: L-cysteinylglycine diffusion extracellular to periplasm | L-cysteinylglycine [extracellular space] ⇌ L-cysteinylglycine [periplasm] | several | - | - | -
CGLYabcpp: L-cysteinylglycine transport via ABC system, periplasmatic | ATP [cytosol] + L-cysteinylglycine [periplasm] + Water [cytosol] → ADP [cytosol] + L-cysteinylglycine [cytosol] + proton [cytosol] + hydrogenphosphate [cytosol] | several | - | - | -
CHLPHNCLtex: Chloramphenicol diffusion extracellular to periplasm | Chloramphenicol [extracellular space] ⇌ Chloramphenicol [periplasm] | several | - | - | -
CHOLATEtex: Cholate diffusion extracellular to periplasm | Cholate [extracellular space] ⇌ Cholate [periplasm] | several | - | - | -
CITtex: Citrate diffusion extracellular to periplasm | Citrate [extracellular space] ⇌ Citrate [periplasm] | several | - | - | -
CITt2pp: citrate transport in via proton symport, periplasmatic | Citrate [periplasm] + proton [periplasm] → Citrate [cytosol] + proton [cytosol] | several | - | - | -
CITt7pp: Citrate transport via succinate antiport, periplasmatic | Citrate [periplasm] + Succinate [cytosol] ⇌ Citrate [cytosol] + Succinate [periplasm] | several | - | - | -
SUCCt2_2pp: succinate transport via proton symport (2 H), periplasmatic | 2 proton [periplasm] + Succinate [periplasm] → 2 proton [cytosol] + Succinate [cytosol] | several | - | - | -
SUCCtpp: Succinate transport via diffusion, periplasmatic | Succinate [cytosol] ⇌ Succinate [periplasm] | several | - | - | -
SUCCt2_3pp: Succintate transport via proton symport (3 H), periplasmatic | 3 proton [periplasm] + Succinate [periplasm] → 3 proton [cytosol] + Succinate [cytosol] | several | - | - | -
SUCCtex: Succinate diffusion extracellular to periplasm | Succinate [extracellular space] ⇌ Succinate [periplasm] | several | - | - | -
CLtex: Chloride diffusion extracellular to periplasm | Chloride [extracellular space] ⇌ Chloride [periplasm] | several | - | - | -
r2137pp: Major Facilitator(MFS) TCDB:2.A.1.14.6, periplasmatic | Chloride [periplasm] ⇌ Chloride [cytosol] | several | - | - | -
CO2tex: carbon dioxide diffusion extracellular to periplasm | Carbon dioxide [extracellular space] ⇌ Carbon dioxide [periplasm] | several | - | - | -
CO2tpp: CO2 Transporter via Diffusion, periplasmatic | Carbon dioxide [periplasm] ⇌ Carbon dioxide [cytosol] | several | - | - | -
COBALT2tex: Co2+ diffusion extracellular to periplasm | Co2+ [extracellular space] ⇌ Co2+ [periplasm] | several | - | - | -
COBALTt5pp: cobalt transport in/out via permease (no H+), periplasmatic | Co2+ [cytosol] ⇌ Co2+ [periplasm] | several | - | - | -
CSNtex: cytosine diffusion extracellular to periplasm | cytosine [extracellular space] ⇌ cytosine [periplasm] | several | - | - | -
CSNt2pp: cytosine transport in via proton symport, periplasmatic | cytosine [periplasm] + proton [periplasm] → cytosine [cytosol] + proton [cytosol] | several | - | - | -
CTBTtex: crotonobetaine diffusion extracellular to periplasm | crotonobetaine [extracellular space] ⇌ crotonobetaine [periplasm] | several | - | - | -
CTBTtpp: Crotonobetaine transport, periplasmatic | crotonobetaine [cytosol] → crotonobetaine [periplasm] | several | - | - | -
CU2tex: Cu2+ diffusion extracellular to periplasm | Cu2+ [extracellular space] ⇌ Cu2+ [periplasm] | several | - | - | -
Cuabcpp: Copper transport via ABC system, periplasmatic | ATP [cytosol] + Cu2+ [periplasm] + Water [cytosol] → ADP [cytosol] + Cu2+ [cytosol] + proton [cytosol] + hydrogenphosphate [cytosol] | several | - | - | -
Cut1pp: Copper export via ATPase, periplasmatic | ATP [cytosol] + Cu2+ [cytosol] + Water [cytosol] → ADP [cytosol] + Cu2+ [periplasm] + proton [cytosol] + hydrogenphosphate [cytosol] | several | - | - | -
CYS_Ltex: L-cysteine diffusion extracellular to periplasm | L-cysteine [extracellular space] ⇌ L-cysteine [periplasm] | several | - | - | -
CYSt2rpp: L-cysteine reversible transport via proton symport, periplasmatic | L-cysteine [periplasm] + proton [periplasm] ⇌ L-cysteine [cytosol] + proton [cytosol] | several | - | - | -
CYTDtex: Cytidine diffusion extracellular to periplasm | Cytidine [extracellular space] ⇌ Cytidine [periplasm] | several | - | - | -
CYTDt2rpp: Cytidine Transport in via Proton Symport, Reversible, periplasmatic | Cytidine [periplasm] + proton [periplasm] ⇌ Cytidine [cytosol] + proton [cytosol] | several | - | - | -
CZPtex: Clonazepam diffusion extracellular to periplasm | Clonazepam [extracellular space] ⇌ Clonazepam [periplasm] | several | - | - | -
DAD_2tex: 2-deoxyadenosine diffusion extracellular to periplasm | 2-deoxyadenosine [extracellular space] ⇌ 2-deoxyadenosine [periplasm] | several | - | - | -
DADNt2rpp: deoxyadenosine transport in via proton symport reversible, periplasmatic | 2-deoxyadenosine [periplasm] + proton [periplasm] ⇌ 2-deoxyadenosine [cytosol] + proton [cytosol] | several | - | - | -
DCHACtex: deoxycholic acid diffusion extracellular to periplasm | deoxycholic acid [extracellular space] ⇌ deoxycholic acid [periplasm] | several | - | - | -
DCYTtex: Deoxycytidine diffusion extracellular to periplasm | Deoxycytidine [extracellular space] ⇌ Deoxycytidine [periplasm] | several | - | - | -
DCYTt2rpp: deoxycytidine transport in via proton symport reversible, periplasmatic | Deoxycytidine [periplasm] + proton [periplasm] ⇌ Deoxycytidine [cytosol] + proton [cytosol] | several | - | - | -
DFDCYTDtex: Gemcitabine diffusion extracellular to periplasm | Gemcitabine [extracellular space] ⇌ Gemcitabine [periplasm] | several | - | - | -
DFDCYTDDepp: Cytidine Deaminase (Gemcitabine), periplasmatic | Gemcitabine + Water + proton → 2,2-Difluorodeoxyuridine + Ammonium | periplasm | - | - | -
DFDURItex: 2,2-Difluorodeoxyuridine diffusion extracellular to periplasm | 2,2-Difluorodeoxyuridine [extracellular space] ⇌ 2,2-Difluorodeoxyuridine [periplasm] | several | - | - | -
DGCHOLtex: glycochenodeoxycholate diffusion extracellular to periplasm | glycochenodeoxycholate [extracellular space] ⇌ glycochenodeoxycholate [periplasm] | several | - | - | -
DGSNtex: Deoxyguanosine diffusion extracellular to periplasm | Deoxyguanosine [extracellular space] ⇌ Deoxyguanosine [periplasm] | several | - | - | -
DGSNt2pp: deoxyguanosine transport in via proton symport, periplasmatic | Deoxyguanosine [periplasm] + proton [periplasm] → Deoxyguanosine [cytosol] + proton [cytosol] | several | - | - | -
DH5FURAtex: 5,6-Dihydro-5-fluorouracil diffusion extracellular to periplasm | 5,6-Dihydro-5-fluorouracil [extracellular space] ⇌ 5,6-Dihydro-5-fluorouracil [periplasm] | several | - | - | -
DH5FURAtpp: 5,6-Dihydro 5-Fluoro Uracil Transport via Faciliated Diffusion, periplasmatic | 5,6-Dihydro-5-fluorouracil [periplasm] ⇌ 5,6-Dihydro-5-fluorouracil [cytosol] | several | - | - | -
DINtex: Deoxyinosine diffusion extracellular to periplasm | Deoxyinosine [extracellular space] ⇌ Deoxyinosine [periplasm] | several | - | - | -
DINSt2pp: deoxyinosine transport in via proton symport, periplasmatic | Deoxyinosine [periplasm] + proton [periplasm] → Deoxyinosine [cytosol] + proton [cytosol] | several | - | - | -
DMSOtex: Dimethyl sulfoxide diffusion extracellular to periplasm | Dimethyl sulfoxide [extracellular space] ⇌ Dimethyl sulfoxide [periplasm] | several | - | - | -
DMStex: Dimethyl sulfide diffusion extracellular to periplasm | Dimethyl sulfide [extracellular space] ⇌ Dimethyl sulfide [periplasm] | several | - | - | -
DRIBtex: 2-deoxy-D-ribose diffusion extracellular to periplasm | 2-deoxy-D-ribose [extracellular space] ⇌ 2-deoxy-D-ribose [periplasm] | several | - | - | -
DRIBabcpp: Deoxyribose transport via ABC system, periplasmatic | ATP [cytosol] + 2-deoxy-D-ribose [periplasm] + Water [cytosol] → ADP [cytosol] + 2-deoxy-D-ribose [cytosol] + proton [cytosol] + hydrogenphosphate [cytosol] | several | - | - | -
DURItex: Deoxyuridine diffusion extracellular to periplasm | Deoxyuridine [extracellular space] ⇌ Deoxyuridine [periplasm] | several | - | - | -
DURIt2pp: deoxyuridine transport in via proton symport, periplasmatic | Deoxyuridine [periplasm] + proton [periplasm] → Deoxyuridine [cytosol] + proton [cytosol] | several | - | - | -
ETHAtex: etha[c] diffusion extracellular to periplasm | Ethanolamine [extracellular space] ⇌ Ethanolamine [periplasm] | several | - | - | -
ETHAt2pp: Ethanolamine transport in via proton symport, periplasmatic | Ethanolamine [periplasm] + proton [periplasm] → Ethanolamine [cytosol] + proton [cytosol] | several | - | - | -
ETOHtex: ethanol diffusion extracellular to periplasm | Ethanol [extracellular space] ⇌ Ethanol [periplasm] | several | - | - | -
ETOHt2rpp: ethanol reversible transport via proton symport, periplasmatic | Ethanol [periplasm] + proton [periplasm] ⇌ Ethanol [cytosol] + proton [cytosol] | several | - | - | -
FCSNtex: 5-Fluorocytosine diffusion extracellular to periplasm | 5-Fluorocytosine [extracellular space] ⇌ 5-Fluorocytosine [periplasm] | several | - | - | -
FCSNtpp: 5-fluorocytosine transport via Faciliated Diffusion, periplasmatic | 5-Fluorocytosine [periplasm] ⇌ 5-Fluorocytosine [cytosol] | several | - | - | -
FE2tex: Fe2+ diffusion extracellular to periplasm | Fe2+ [extracellular space] ⇌ Fe2+ [periplasm] | several | - | - | -
FE2abcpp: iron (II) transport via ABC system, periplasmatic | ATP [cytosol] + Fe2+ [periplasm] + Water [cytosol] → ADP [cytosol] + Fe2+ [cytosol] + proton [cytosol] + hydrogenphosphate [cytosol] | several | - | - | -
FE3tex: Fe3+ diffusion extracellular to periplasm | Fe3+ [extracellular space] ⇌ Fe3+ [periplasm] | several | - | - | -
FE3abcpp: iron (III) transport via ABC system, periplasmatic | ATP [cytosol] + Fe3+ [periplasm] + Water [cytosol] → ADP [cytosol] + Fe3+ [cytosol] + proton [cytosol] + hydrogenphosphate [cytosol] | several | 3.6.3.30 | - | -
FECRMtex: Ferrichrome diffusion extracellular to periplasm | Ferrichrome [extracellular space] ⇌ Ferrichrome [periplasm] | several | - | - | -
FECRMabcpp: Ferrichrome transport via ABC module, periplasmatic | ATP [cytosol] + Ferrichrome [periplasm] + Water [cytosol] → ADP [cytosol] + Ferrichrome [cytosol] + proton [cytosol] + hydrogenphosphate [cytosol] | several | 3.6.3.34 | - | -
FORtex: Formate diffusion extracellular to periplasm | Formate [extracellular space] ⇌ Formate [periplasm] | several | - | - | -
FORt2rpp: formate transport in via proton symport, periplasmatic | Formate [periplasm] + proton [periplasm] ⇌ Formate [cytosol] + proton [cytosol] | several | - | - | -
FRUtex: D-Fructose diffusion extracellular to periplasm | D-Fructose [extracellular space] ⇌ D-Fructose [periplasm] | several | - | - | -
FRUptspp: D-fructose transport via PEP:Pyr PTS, periplasmatic | D-Fructose [periplasm] + Phosphoenolpyruvate [cytosol] → D-Fructose 1-phosphate [cytosol] + Pyruvate [cytosol] | several | - | - | -
FUC1P_Ltex: L-Fucose 1-phosphate diffusion extracellular to periplasm | L-Fucose 1-phosphate [extracellular space] ⇌ L-Fucose 1-phosphate [periplasm] | several | - | - | -
F1PPtpp: Fucose 1-phosphate transport via phosphate antiport, periplasmatic | L-Fucose 1-phosphate [periplasm] + 2 hydrogenphosphate [cytosol] ⇌ L-Fucose 1-phosphate [cytosol] + 2 hydrogenphosphate [periplasm] | several | - | - | -
FUC_Ltex: L-fucose diffusion extracellular to periplasm | L-fucose [extracellular space] ⇌ L-fucose [periplasm] | several | - | - | -
FUCt2_1pp: L-fucose transport via proton symport (2 per proton), periplasmatic | 2 L-fucose [periplasm] + proton [periplasm] ⇌ 2 L-fucose [cytosol] + proton [cytosol] | several | - | - | -
FUMtex: Fumarate diffusion extracellular to periplasm | Fumarate [extracellular space] ⇌ Fumarate [periplasm] | several | - | - | -
FUMt2_2pp: Fumarate transport via proton symport (2 H), periplasmatic | Fumarate [periplasm] + 2 proton [periplasm] → Fumarate [cytosol] + 2 proton [cytosol] | several | - | - | -
FUMt2rpp: fumarate reversible transport via symport, periplasmatic | Fumarate [periplasm] + proton [periplasm] ⇌ Fumarate [cytosol] + proton [cytosol] | several | - | - | -
G6Ptex: D-Glucose 6-phosphate diffusion extracellular to periplasm | D-Glucose 6-phosphate [extracellular space] ⇌ D-Glucose 6-phosphate [periplasm] | several | - | - | -
G6Pt6_2pp: Glucose-6-phosphate transport via phosphate antiport, periplasmatic | D-Glucose 6-phosphate [periplasm] + 2 hydrogenphosphate [cytosol] → D-Glucose 6-phosphate [cytosol] + 2 hydrogenphosphate [periplasm] | several | - | - | -
GALCTN_Dtex: D-Galactonate diffusion extracellular to periplasm | D-Galactonate [extracellular space] ⇌ D-Galactonate [periplasm] | several | - | - | -
GALCTNt2rpp: D-galactonate transport via proton symport, reversible, periplasmatic | D-Galactonate [periplasm] + proton [periplasm] ⇌ D-Galactonate [cytosol] + proton [cytosol] | several | - | - | -
GALCT_Dtex: D-Galactarate diffusion extracellular to periplasm | D-Galactarate [extracellular space] ⇌ D-Galactarate [periplasm] | several | - | - | -
GALACtpp: galactarate transport in via proton symport, periplasmatic | D-Galactarate [periplasm] + proton [periplasm] ⇌ D-Galactarate [cytosol] + proton [cytosol] | several | - | - | -
GALTtex: galactitol diffusion extracellular to periplasm | galactitol [extracellular space] ⇌ galactitol [periplasm] | several | - | - | -
GALTptspp: Galactitol transport via PEP:Pyr PTS, periplasmatic | galactitol [periplasm] + Phosphoenolpyruvate [cytosol] → Galactitol 1-phosphate [cytosol] + Pyruvate [cytosol] | several | - | - | -
GALURt2rpp: galacturonate transport in via proton symport, periplasmatic | D-Galacturonate [cytosol] + proton [cytosol] ⇌ D-Galacturonate [periplasm] + proton [periplasm] | several | - | - | -
GALURtex: D-Galacturonate diffusion extracellular to periplasm | D-Galacturonate [extracellular space] ⇌ D-Galacturonate [periplasm] | several | - | - | -
GALtex: D-Galactose diffusion extracellular to periplasm | D-Galactose [extracellular space] ⇌ D-Galactose [periplasm] | several | - | - | -
GALabcpp: D-galactose transport via ABC system, periplasmatic | ATP [cytosol] + D-Galactose [periplasm] + Water [cytosol] → ADP [cytosol] + D-Galactose [cytosol] + proton [cytosol] + hydrogenphosphate [cytosol] | several | 3.6.3.17 | - | -
GALt2_2pp: D-Galactose Transport via Proton Symport, periplasmatic | D-Galactose [periplasm] + 2 proton [periplasm] ⇌ D-Galactose [cytosol] + 2 proton [cytosol] | several | - | - | -
GAMtex: D-Glucosamine diffusion extracellular to periplasm | D-Glucosamine [extracellular space] ⇌ D-Glucosamine [periplasm] | several | - | - | -
GAMptspp: D-glucosamine transport via PEP:Pyr PTS, periplasmatic | D-Glucosamine [periplasm] + Phosphoenolpyruvate [cytosol] → D-Glucosamine 6-phosphate [cytosol] + Pyruvate [cytosol] | several | - | - | -
GAMt2rpp: glucosamine transport (proton symport), periplasmatic | D-Glucosamine [periplasm] + proton [periplasm] ⇌ D-Glucosamine [cytosol] + proton [cytosol] | several | - | - | -
GBBTNtex: gamma-butyrobetaine diffusion extracellular to periplasm | gamma-butyrobetaine [extracellular space] ⇌ gamma-butyrobetaine [periplasm] | several | - | - | -
GBBTNtpp: gamma-butyrobetaine transport, periplasmatic | gamma-butyrobetaine [cytosol] → gamma-butyrobetaine [periplasm] | several | - | - | -
GCALDtex: glycolaldehyde diffusion extracellular to periplasm | glycolaldehyde [extracellular space] ⇌ glycolaldehyde [periplasm] | several | - | - | -
GCALDtpp: Glycoaldehydye reversible transport, periplasmatic | glycolaldehyde [periplasm] ⇌ glycolaldehyde [cytosol] | several | - | - | -
GCHOLAtex: Glycocholate diffusion extracellular to periplasm | glycocholate [extracellular space] ⇌ glycocholate [periplasm] | several | - | - | -
GLCNtex: D-gluconate diffusion extracellular to periplasm | D-gluconate [extracellular space] ⇌ D-gluconate [periplasm] | several | - | - | -
GLCNt2rpp: D-gluconate transport via proton symport, reversible, periplasmatic | D-gluconate [periplasm] + proton [periplasm] ⇌ D-gluconate [cytosol] + proton [cytosol] | several | - | - | -
GLCRtex: D-glucarate(2-) diffusion extracellular to periplasm | D-glucarate(2-) [extracellular space] ⇌ D-glucarate(2-) [periplasm] | several | - | - | -
GLCRt2pp: glucarate transport in via proton symport, periplasmatic | D-glucarate(2-) [periplasm] + proton [periplasm] ⇌ D-glucarate(2-) [cytosol] + proton [cytosol] | several | - | - | -
GLCURtex: D-glucuronate diffusion extracellular to periplasm | D-glucuronate [extracellular space] ⇌ D-glucuronate [periplasm] | several | - | - | -
GLCURt2rpp: glucuronate transport in via proton symport, periplasmatic | D-glucuronate [periplasm] + proton [periplasm] ⇌ D-glucuronate [cytosol] + proton [cytosol] | several | - | - | -
GLC_Dtex: D-glucose diffusion extracellular to periplasm | D-glucose [extracellular space] ⇌ D-glucose [periplasm] | several | - | - | -
GLCabcpp: D-glucose transport via ABC system, periplasmatic | ATP [cytosol] + D-glucose [periplasm] + Water [cytosol] → ADP [cytosol] + D-glucose [cytosol] + proton [cytosol] + hydrogenphosphate [cytosol] | several | 3.6.3.17 | - | -
GLCptspp: D-glucose transport via PEP:Pyr PTS, periplasmatic | D-glucose [periplasm] + Phosphoenolpyruvate [cytosol] → D-Glucose 6-phosphate [cytosol] + Pyruvate [cytosol] | several | - | - | -
GLCt2pp: D-glucose transport in via proton symport, periplasmatic | D-glucose [periplasm] + proton [periplasm] → D-glucose [cytosol] + proton [cytosol] | several | - | - | -
GLN_Ltex: L-glutamine diffusion extracellular to periplasm | L-glutamine [extracellular space] ⇌ L-glutamine [periplasm] | several | - | - | -
GLNabcpp: L-glutamine transport via ABC system, periplasmatic | ATP [cytosol] + L-glutamine [periplasm] + Water [cytosol] → ADP [cytosol] + L-glutamine [cytosol] + proton [cytosol] + hydrogenphosphate [cytosol] | several | 3.6.3.21 | - | -
GLU_Ltex: L-glutamate diffusion extracellular to periplasm | L-glutamate [extracellular space] ⇌ L-glutamate [periplasm] | several | - | - | -
GLUabcpp: L-glutamate transport via ABC system, periplasmatic | ATP [cytosol] + L-glutamate [periplasm] + Water [cytosol] → ADP [cytosol] + L-glutamate [cytosol] + proton [cytosol] + hydrogenphosphate [cytosol] | several | 3.6.3.21 | - | -
GLUt2rpp: L-glutamate transport via proton symport, reversible, periplasmatic | L-glutamate [periplasm] + proton [periplasm] ⇌ L-glutamate [cytosol] + proton [cytosol] | several | - | - | -
r1144pp: Major Facilitator (Mfs) Tcdb:2.A.18.6.3, periplasmatic | L-glutamate [periplasm] + Sodium [periplasm] → L-glutamate [cytosol] + Sodium [cytosol] | several | - | - | -
GLYASNtex: Glycyl-L-asparagine diffusion extracellular to periplasm | Glycyl-L-asparagine [extracellular space] ⇌ Glycyl-L-asparagine [periplasm] | several | - | - | -
GLYASNabcpp: Glycyl-L-asparagine transport via ABC system, periplasmatic | ATP [cytosol] + Glycyl-L-asparagine [periplasm] + Water [cytosol] → ADP [cytosol] + Glycyl-L-asparagine [cytosol] + proton [cytosol] + hydrogenphosphate [cytosol] | several | - | - | -
GLYASPtex: Glycyl-L-aspartate diffusion extracellular to periplasm | Glycyl-L-aspartate [extracellular space] ⇌ Glycyl-L-aspartate [periplasm] | several | - | - | -
GLYASPabcpp: Glycyl-L-aspartate transport via ABC system, periplasmatic | ATP [cytosol] + Glycyl-L-aspartate [periplasm] + Water [cytosol] → ADP [cytosol] + Glycyl-L-aspartate [cytosol] + proton [cytosol] + hydrogenphosphate [cytosol] | several | - | - | -
GLYBtex: glycine betaine diffusion extracellular to periplasm | glycine betaine [extracellular space] ⇌ glycine betaine [periplasm] | several | - | - | -